Nucleotide Metabolism in Bacillus sinesaloumensis Marseille P3516
Subsystem of EMBL GEMs Bacillus sinesaloumensis Marseille P3516, a genome-scale metabolic model of Bacillus sinesaloumensis Marseille P3516. It holds 4 reactions and 4 genes.
The model file names no subsystems; reactions are grouped by the subsystem or pathway that their identifiers have in BiGG, VMH, KEGG or MetaCyc, so a group may be only a fragment of its pathway.

reaction | equation | compartment | EC | gene rule | PMID
ADK2: Adenylate kinase (Inorganic triphosphate) | AMP + Inorganic triphosphate <-> ADP + Diphosphate | cytosol | 2.7.4.3 | WP_077620233.1 | -
CMPDAi: CMP deaminase | CMP + H+ + H2O -> Ammonium + UMP | cytosol | 3.5.4.12 | WP_077618873.1 | -
CTPS1: CTP synthase  NH3 | ATP + Ammonium + UTP -> ADP + CTP + 2 H+ + Phosphate | cytosol | 6.3.4.2 | WP_077619937.1 | -
MCSNAH: 5-Methylcytosine aminohydrolase | H+ + H2O + 5-Methylcytosine <-> Ammonium + Thymine | cytosol | 3.5.4.1 | WP_077620131.1 | -